KBase model GCF_000706685.1: genome-scale metabolic model of Staphylococcus xylosus

The model has 1285 reactions, 1124 metabolites and 815 genes. Metabolites by compartment: cytosol 999, extracellular space 125.
The model file names no subsystems; reactions are grouped by the subsystem or pathway that their identifiers have in BiGG, VMH, KEGG or MetaCyc, so a group may be only a fragment of its pathway.

Subsystems (reactions, genes):
- Reactions with no subsystem: 249, 193
- Exchange and demand reactions: 126, 0
- Transport: 87, 86
- Glycerophospholipid metabolism: 87, 17
- Purine metabolism: 57, 48
- Pyrimidine metabolism: 52, 33
- Transport, Inner Membrane: 34, 52
- Fatty acid biosynthesis: 29, 20
- Glycine, serine and threonine metabolism: 28, 33
- Arginine and proline metabolism: 24, 25
- Glycolysis / Gluconeogenesis: 23, 29
- Porphyrin and chlorophyll metabolism: 21, 14
- Phenylalanine, tyrosine and tryptophan biosynthesis: 19, 16
- Pentose phosphate pathway: 18, 18
- Cysteine and methionine metabolism: 16, 14
- Ubiquinone and other terpenoid-quinone biosynthesis: 16, 12
- Valine, leucine and isoleucine degradation: 15, 11
- Alanine, aspartate and glutamate metabolism: 15, 17
- Histidine metabolism: 15, 18
- Folate biosynthesis: 14, 12
- Amino sugar and nucleotide sugar metabolism: 14, 17
- Pentose and glucuronate interconversions: 13, 18
- Glyoxylate and dicarboxylate metabolism: 13, 19
- Fatty acid elongation: 12, 7
- Citrate cycle (TCA cycle): 11, 9
- Pantothenate and CoA biosynthesis: 11, 11
- Terpenoid backbone biosynthesis: 11, 11
- Pyruvate metabolism: 10, 12
- Oxidative Phosphorylation: 10, 15
- Lysine biosynthesis: 10, 6
- Nicotinate and nicotinamide metabolism: 10, 6
- Riboflavin metabolism: 9, 5
- Galactose metabolism: 9, 7
- Thiamine metabolism: 8, 7
- One carbon pool by folate: 8, 7
- Transport, extracellular: 8, 7
- Valine, leucine and isoleucine biosynthesis: 8, 7
- Peptidoglycan biosynthesis: 7, 4
- Inorganic Ion Transport and Metabolism: 7, 13
- Propanoate metabolism: 7, 6
- Fructose and mannose metabolism: 5, 5
- Methane metabolism: 4, 5
- Alternate Carbon Metabolism: 4, 4
- Nitrogen metabolism: 4, 3
- Naphthalene degradation: 4, 2
- Glycerolipid metabolism: 4, 9
- beta-Alanine metabolism: 4, 6
- Cofactor and Prosthetic Group Biosynthesis: 3, 7
- Lysine degradation: 3, 2
- Phenylalanine metabolism: 3, 7
- Vitamin B6 metabolism: 3, 4
- Transport, Vacuolar: 3, 3
- Fatty Acid Degradation: 3, 7
- Streptomycin biosynthesis: 3, 3
- Sulfur metabolism: 3, 4
- Synthesis and degradation of ketone bodies: 3, 4
- D-Alanine metabolism: 3, 2
- Butanoate metabolism: 3, 7
- Citric Acid Cycle: 3, 6
- D-Glutamine and D-glutamate metabolism: 3, 5
- Starch and sucrose metabolism: 2, 2
- glycerol-3-phosphate to cytochrome bo oxidase electron transfer: 2, 1
- Taurine and hypotaurine metabolism: 2, 3
- Inositol phosphate metabolism: 2, 1
- Carbon fixation in photosynthetic organisms: 2, 3
- Aminobenzoate degradation: 2, 3
- superpathway of chorismate metabolism: 2, 1
- Glutathione metabolism: 2, 3
- L-idonate degradation: 2, 1
- adenosylcobalamin biosynthesis II (aerobic): 2, 2
- aerobic respiration I (cytochrome c): 2, 7
- long-chain fatty acid activation: 2, 5
- Valine, leucine, and isoleucine metabolism: 2, 4
- Biosynthesis of siderophore group nonribosomal peptides: 1, 1
- S-adenosyl-L-methionine cycle I: 1, 1
- (aminomethyl)phosphonate degradation: 1, 1
- Methionine Metabolism: 1, 1
- Cysteine Metabolism: 1, 1
- Polycyclic aromatic hydrocarbon degradation: 1, 1
- spermine and spermidine degradation I: 1, 1
- Purine and Pyrimidine Biosynthesis: 1, 1
- poly(ribitol phosphate) wall teichoic acid biosynthesis I (B. subtilis): 1, 1
- glycerol degradation I: 1, 1
- Butirosin and neomycin biosynthesis: 1, 1
- Teichoic acid biosynthesis: 1, 2
- superpathway of phospholipid biosynthesis I (bacteria): 1, 2
- Peptidoglycan Metabolism: 1, 1
- Transport, periplasmatic: 1, 1
- Lipoic acid metabolism: 1, 2
- superoxide radicals degradation: 1, 1
- TCA cycle VII (acetate-producers): 1, 2
- Dioxin degradation: 1, 1
- rubber biosynthesis: 1, 1
- glycerol degradation V: 1, 3
- heterolactic fermentation: 1, 1
- ATP biosynthesis: 1, 6
- Carbohydrates and related molecules: 1, 1
- superpathway of methylglyoxal degradation: 1, 1
- ophiobolin F biosynthesis: 1, 2
- enterobacterial common antigen biosynthesis: 1, 1
- Quinone Biosynthesis: 1, 2
- L-methionine salvage from L-homocysteine: 1, 1
- pyruvate to cytochrome bo oxidase electron transfer: 1, 1
- Methionine and cysteine metabolism: 1, 1
- Central Metabolism: 1, 2
- Carbon fixation pathways in prokaryotes: 1, 4
- superpathway of cytosolic glycolysis (plants), pyruvate dehydrogenase and TCA cycle: 1, 2
- Channel-type facilitator: 1, 2
- Styrene degradation: 1, 1
- Nucleotide Metabolism: 1, 1
- arsenic detoxification (mammals): 1, 1
- superpathway of histidine, purine, and pyrimidine biosynthesis: 1, 1
- Transport, Outer Membrane Porin: 1, 1
- Tryptophan metabolism: 1, 1
- sedoheptulose bisphosphate bypass: 1, 1
- pyruvate fermentation to ethanol II: 1, 1
- pentose phosphate pathway (oxidative branch) I: 1, 1
- Fatty acid activation: 1, 5
- Benzoate degradation: 1, 1
- trehalose biosynthesis I: 1, 0
- Fatty acid synthesis: 1, 0
- Fatty Acid Metabolism: 1, 0
- L-lysine biosynthesis I: 1, 0

Biomass reaction GramPositiveBiomass auto biomass: 41.2914 ATP + 0.00793966 NAD + 0.00793966 NADP + 0.00793966 CoA + 0.00793966 FAD + 0.00793966 Pyridoxal phosphate + 0.00793966 S-Adenosyl-L-methionine + 0.261005 L-Glutamate + 0.00793966 Heme + 0.00793966 Mn2+ + 0.409331 Glycine + 0.00793966 Zn2+ + 0.267561 L-Alanine + 0.0424026 GTP + 0.323695 L-Lysine + 0.148326 L-Aspartate + 0.00793966 GSH + 0.00793966 Sulfate + 0.193398 L-Arginine + 0.0261242 CTP + 0.261005 L-Glutamine + 0.216753 L-Serine + 0.00793966 TPP + 0.00793966 Cu2+ + 0.113498 L-Methionine + 0.0282247 UTP + 0.00793966 Ca2+ + 0.0544956 L-Tryptophan + 0.176189 L-Phenylalanine + 41.257 H+ + 0.11104 L-Tyrosine + 0.056954 L-Cysteine + 0.00793966 Tetrahydrofolate + 0.00793966 Cl- + 0.34746 L-Leucine + 0.018089 dATP + 0.00793966 Putrescine + 0.0819482 L-Histidine + 0.161028 L-Proline + 0.148326 L-Asparagine + 0.00793966 Co2+ + 0.307716 L-Valine + 0.186842 L-Threonine + 0.00793966 Calomide + 0.00793966 10-Formyltetrahydrofolate + 0.00793966 K+ + 0.00793966 Riboflavin + 0.00878917 dGTP + 0.00793966 Mg + 0.00793966 Spermidine + 0.270429 L-Isoleucine + 0.00793966 5-Methyltetrahydrofolate + 0.00878917 dCTP + 0.018089 TTP + 0.00793966 Siroheme + 0.00180606 Bactoprenyl diphosphate + 0.00793966 Fe2+ + 0.00793966 fe3 + 0.00180606 tcam + 0.00793966 ACP + 0.00793966 2-Demethylmenaquinone 8 + 0.00793966 Menaquinone 8 + 0.00858713 phosphatidylethanolamine dioctadecanoyl + 0.00858713 Phosphatidylglycerol dioctadecanoyl + 0.00793966 Ubiquinone-8 + 0.00180606 Peptidoglycan polymer (n subunits) + 0.00180606 glycerol teichoic acid (n=45), linked, unsubstituted + 0.00180606 glycerol teichoic acid (n=45), linked, D-ala substituted + 0.00180606 glycerol teichoic acid (n=45), linked, glucose substituted + 0.00858713 Diisoheptadecanoylphosphatidylethanolamine + 0.00858713 Dianteisoheptadecanoylphosphatidylethanolamine + 0.00858713 Diisoheptadecanoylphosphatidylglycerol + 0.00858713 Dianteisoheptadecanoylphosphatidylglycerol + 0.00180606 Stearoyllipoteichoic acid (n=24), linked, unsubstituted + 0.00180606 Isoheptadecanoyllipoteichoic acid (n=24), linked, unsubstituted + 0.00180606 Anteisoheptadecanoyllipoteichoic acid (n=24), linked, unsubstituted + 0.00180606 Stearoyllipoteichoic acid (n=24), linked, glucose substituted + 0.00180606 Isoheptadecanoyllipoteichoic acid (n=24), linked, glucose substituted + 0.00180606 Anteisoheptadecanoyllipoteichoic acid (n=24), linked, glucose substituted + 0.00180606 Stearoyllipoteichoic acid (n=24), linked, N-acetyl-D-glucosamine + 0.00180606 Isoheptadecanoyllipoteichoic acid (n=24), linked, N-acetyl-D-glucosamine + 0.00180606 Anteisoheptadecanoyllipoteichoic acid (n=24), linked, N-acetyl-D-glucosamine + 0.00180606 Stearoyllipoteichoic acid (n=24), linked, D-alanine substituted + 0.00180606 Isoheptadecanoyllipoteichoic acid (n=24), linked, D-alanine substituted + 0.00180606 Anteisoheptadecanoyllipoteichoic acid (n=24), linked, D-alanine substituted + 0.00858713 Stearoylcardiolipin (B. subtilis) + 0.00858713 Isoheptadecanoylcardiolipin (B. subtilis) + 0.00858713 Anteisoheptadecanoylcardiolipin (B. subtilis) + Protein biosynthesis + DNA replication + RNA transcription => 45.354 H2O + 41.257 ADP + 41.2491 Phosphate + 0.184903 PPi + 0.00793966 Dimethylbenzimidazole + 0.00793966 Cobinamide + Biomass + 0.00793966 apo-ACP + 0.00722423 Peptidoglycan polymer (n-1 subunits)